chlorosalicylate degradation in an organism or community that the file does not name
Subsystem of Rectum.out.p_ctg.gfa.seq.fa.len.circular.fa.122 (ParkinsonLab/ChickenGIT_modeling), a genome-scale metabolic model of an organism or community that the file does not name. It holds 3 reactions and 1 gene.

- H+ + NADH + Maleylacetate => NAD + 3-Oxoadipate in the cytosol. 3-oxoadipate:NAD+ oxidoreductase (EC 1.3.1.32), encoded by Rectum_out_p_ctg_gfa_seq_fa_len_circular_1019303_1017888. KEGG R02988; MetaNetX MNXR107871.
- H+ + NADPH + Maleylacetate => NADP + 3-Oxoadipate in the cytosol. 3-oxoadipate:NADP+ oxidoreductase (EC 1.3.1.32), encoded by Rectum_out_p_ctg_gfa_seq_fa_len_circular_1019303_1017888. KEGG R02989; MetaNetX MNXR107872.
- H+ + NADH + 5-Methylmaleylacetate => NAD + 2-Methyl-3-oxoadipate in the cytosol. maleylacetate reductase (EC 1.3.1.32), encoded by Rectum_out_p_ctg_gfa_seq_fa_len_circular_1019303_1017888.